AGORA2 Enterococcus faecalis UAA409: Propanoate metabolism
Organism: Enterococcus faecalis UAA409
4 reactions and 4 genes.

1. Acetoacetyl Coenzyme A:Acetate Coa-Transferase (AACOAT), EC 6.2.1.16
   Acetoacetate + ATP + CoA → Acetoacetyl-CoA + AMP + Diphosphate  (cytosol)
   Genes: unknown gene and UIU_RS15625

2. 2-Oxobutanoate formate lyase (OBTFL), EC 2.3.1.54
   2-Oxobutanoate + CoA → Formate + Propanoyl-CoA  (cytosol)
   Genes: UIU_RS10280

3. Phosphate acetyltransferase (PTA2), EC 2.3.1.8
   phosphate + Propanoyl-CoA → CoA + Propanoyl phosphate  (cytosol)
   Genes: UIU_RS06940

4. Propionate kinase (PPAKr), EC 2.7.2.1
   ADP + Propanoyl phosphate ⇌ ATP + Propionate  (cytosol)
   Genes: UIU_RS11890

Genes: UIU_RS15625, UIU_RS10280, UIU_RS11890, UIU_RS06940